One subsystem of salb_target_model_sco (kaist-sbml/gem), a genome-scale metabolic model of an organism or community that the file does not name: 205 reactions.

reaction | equation | compartment | EC | gene rule | PMID
S. coelicolor biomass objective function - with 75.7 GAM estimate | 0.002236 Siroheme + 75.8105 ATP + 0.003778 phosphatidylethanolamine (diante-isopentadecanoyl, ante-iso-C15:0) + 0.009842 Spermine + 0.25085 L-Glutamate + 0.26691 L-Threonine + 0.016297 dATP + 0.000269 phosphatidylinositol (diante-isoheptadecanoyl, ante-iso-C17:0) + 6.8e-05 1,2-ditetradecanoyl-sn-glycerol 3-phosphate + 8e-05 phosphatidylinositol (dihexadec-9enoyl, n-C16:1) + 0.012379 Ammonium + 2.4e-05 Co2+ + 0.02984 two linked disacharide tetrapeptide murein units (uncrosslinked, middle of chain) + 0.019494 1,5-Diaminopentane + 0.004952 Calcium + 0.003062 NADH + 0.001682 Triacylglycerol (triisoheptadecanoyl, iso-C17:0) + 0.37332 L-Proline + 0.003066 NAD+ + 0.003536 glycerol teichoic acid (n=25), unlinked, D-ala substituted + 6.1e-05 cardiolipin (tetrapentadecanoyl, n-C15:0) + 0.030136 two disacharide linked murein units, tetrapeptide corsslinked tetrapeptide (A2pm->D-ala) (middle of chain) + 0.00097 cardiolipin (ante-isotetraheptadecanoyl, ante-iso-C17:0) + 0.00235 molybdopterin guanine dinucleotide + 0.008349 Biotin + 0.022527 Putrescine + 0.004185 mycothiol (reduced) + 0.00446 5,10-Methylenetetrahydrofolate + 0.000349 phosphatidylethanolamine (ditetradecanoyl, n-C14:0) + 0.000125 phosphatidylinositol (diisoheptadecanoyl, iso-C17:0) + 2.7e-05 phosphatidylinositol (ditetradecanoyl, n-C14:0) + 0.004431 5-Methyltetrahydrofolate + 0.083227 UDP-N-acetyl-D-glucosamine + 0.000169 phosphatidylinositol (diisopentadecanoyl, iso-C15:0) + 0.00274 NADPH + 0.154187 Glycogen + 0.0708 L-Lysine + 0.22152 L-Valine + 0.000863 1,2-diisohexadecanoyl-sn-glycerol 3-phosphate + 0.000364 Triacylglycerol (tritetradecanoyl, n-C14:0) + 0.042326 dTTP + 0.13226 CTP + 0.000324 Zinc + 0.10195 L-Arginine + 0.013699 Spermidine + 0.001286 Adenosylcobalamin + 0.002387 Heme A + 0.000344 phosphatidylinositol (diisohexadecanoyl, iso-C16:0) + 0.011698 [2Fe-2S] iron-sulfur cluster + 0.000218 phosphatidylethanolamine (dipentadecanoyl, n-C15:0) + 1.7e-05 phosphatidylinositol (dipentadecanoyl, n-C15:0) + 0.002273 Triacylglycerol (triisopentadecanoyl, iso-C15:0) + 4.2e-05 1,2-dipentadecanoyl-sn-glycerol 3-phosphate + 0.000314 1,2-diisoheptadecanoyl-sn-glycerol 3-phosphate + 0.12059 L-Methionine + 0.24831 L-Isoleucine + 0.008253 magnesium + 0.005849 [4Fe-4S] iron-sulfur cluster + 0.005397 Riboflavin + 0.1418 L-Glutamine + 0.001282 bis-molybdopterin guanine dinucleotide + 0.003997 phosphatidylethanolamine (dihexadecanoyl, n-C16:0) + 0.18343 L-Asparagine + 0.18599 L-Aspartate + 0.087643 Trehalose + 0.006388 Fe2+ + 0.17554 UTP + 0.002427 Heme O + 0.00031 phosphatidylinositol (dihexadecanoyl, n-C16:0) + 0.00258 Menaquinol 9 + 0.55317 Glycine + 0.000764 phosphatidylethanolamine (diisotetradecanoyl, iso-C14:0) + 0.008287 Pyridoxal 5'-phosphate + 0.001026 phosphatidylethanolamine (dihexadec-9enoyl, n-C16:1) + 0.002198 Undecaprenyl diphosphate + 0.000293 phosphatidylinositol (diante-isopentadecanoyl, ante-iso-C15:0) + 0.13981 L-Leucine + 0.0002 1,2-dihexadec-9-enoyl-sn-glycerol 3-phosphate + 0.007428 Fe3+ + 0.004952 Chloride + 0.21339 L-Serine + 0.00266 CoA + 0.000735 1,2-diante-isopentadecanoyl-sn-glycerol 3-phosphate + 0.10035 GTP + 9.8e-05 cardiolipin (tetratetradecanoyl, n-C14:0) + 0.001116 cardiolipin (tetrahexadecanoyl, n-C16:0) + 0.000227 Triacylglycerol (tripentadecanoyl, n-C15:0) + 0.00061 cardiolipin (isotetrapentadecanoyl, iso-C15:0) + 0.004309 10-Formyltetrahydrofolate + 0.06539 L-Tyrosine + 0.004433 phosphatidylethanolamine (diisohexadecanoyl, iso-C16:0) + 0.08069 L-Cysteine + 0.016297 dGTP + 0.005085 S-Adenosyl-L-methionine + 0.00416 Triacylglycerol (trihexadecanoyl, n-C16:0) + 0.002744 NADP+ + 0.000676 1,2-diante-isoheptadecanoyl-sn-glycerol 3-phosphate + 0.60978 L-Alanine + 0.004614 Triacylglycerol (triisohexadecanoyl, iso-C16:0) + 0.13521 L-Phenylalanine + 0.002184 phosphatidylethanolamine (diisopentadecanoyl, iso-C15:0) + 0.001068 Triacylglycerol (trihexadec-9-enoyl, n-C16:1) + 0.001616 phosphatidylethanolamine (diisoheptadecanoyl, iso-C17:0) + 7e-06 Molybdate + 0.001238 cardiolipin (isotetrahexadecanoyl, iso-C16:0) + 0.001055 cardiolipin (ante-isotetrapentadecanoyl, ante-iso-C15:0) + 0.002592 FAD + 0.000451 cardiolipin (isotetraheptadecanoyl, iso-C17:0) + 0.000149 1,2-diisotetradecanoyl-sn-glycerol 3-phosphate + 0.000778 1,2-dihexadecanoyl-sn-glycerol 3-phosphate + 0.000658 Mn2+ + 0.000213 cardiolipin (isotetratetradecanoyl, iso-C14:0) + 71.6244 H2O + 0.000287 cardiolipin (tetrahexadec-9-enoyl, n-C16:1) + 0.000425 1,2-diisopentadecanoyl-sn-glycerol 3-phosphate + 0.003306 Protoheme + 0.003933 Triacylglycerol (triante-isopentadecanoyl, ante-iso-C15:0) + 0.042326 dCTP + 0.000307 nickel + 0.004581 5,6,7,8-Tetrahydrofolate + 0.18569 potassium + 0.166453 UDPgalactose + 0.003614 Triacylglycerol (triante-isoheptadecanoyl, ante-iso-C17:0) + 0.07991 L-Histidine + 0.003472 phosphatidylethanolamine (diante-isoheptadecanoyl, ante-iso-C17:0) + 0.00481 Thiamine diphosphate + 0.004126 Sulfate + 0.010787 lipoate (protein bound) + 0.000674 Cu2+ + 0.03275 L-Tryptophan + 0.000796 Triacylglycerol (triisotetradecanoyl, iso-C14:0) + 0.003536 glycerol teichoic acid (n=25), unlinked, unsubstituted + 0.003536 glycerol teichoic acid (n=25), unlinked, glucose substituted + 5.9e-05 phosphatidylinositol (diisotetradecanoyl, iso-C14:0) => 0.635847 Diphosphate + 75.7 ADP + 75.7 Phosphate + 76.5855 H+ + 0.24968 UDP | cytoplasm | - | - | -
Sink needed to allow p-Cresol to leave system | p-Cresol + p-Cresol => | cytoplasm | - | - | -
Sink needed to allow 5'-deoxyribose to leave system | 5'-deoxyribose + 5'-deoxyribose => | cytoplasm | - | - | -
Sink needed to allow S-Adenosyl-4-methylthio-2-oxobutanoate to leave system | S-Adenosyl-4-methylthio-2-oxobutanoate + S-Adenosyl-4-methylthio-2-oxobutanoate => | cytoplasm | - | - | -
Sink needed to allow dialuric acid to leave system | Dialuric acid + Dialuric acid => | cytoplasm | - | - | -
1,4-alpha-D-glucan exchange | 1,4-alpha-D-glucan + 1,4-alpha-D-glucan => | extracellular | - | - | -
1,5-Diaminopentane exchange | 1,5-Diaminopentane + 1,5-Diaminopentane => | extracellular | - | - | -
1-alpha-D-Galactosyl-myo-inositol exchange | 1-alpha-D-Galactosyl-myo-inositol + 1-alpha-D-Galactosyl-myo-inositol => | extracellular | - | - | -
2',3'-Cyclic AMP exchange | 2',3'-Cyclic AMP + 2',3'-Cyclic AMP => | extracellular | - | - | -
2',3'-Cyclic CMP exchange | 2',3'-Cyclic CMP + 2',3'-Cyclic CMP => | extracellular | - | - | -
2',3'-Cyclic GMP exchange | 2',3'-Cyclic GMP + 2',3'-Cyclic GMP => | extracellular | - | - | -
2',3'-Cyclic UMP exchange | 2',3'-Cyclic UMP + 2',3'-Cyclic UMP => | extracellular | - | - | -
meso-2,6-Diaminoheptanedioate exchange | meso-2,6-Diaminoheptanedioate + meso-2,6-Diaminoheptanedioate => | extracellular | - | - | -
2-Dehydro-3-deoxy-D-gluconate exchange | 2-Dehydro-3-deoxy-D-gluconate + 2-Dehydro-3-deoxy-D-gluconate => | extracellular | - | - | -
3'-AMP exchange | 3'-AMP + 3'-AMP => | extracellular | - | - | -
3'-cmp exchange | 3'-cmp + 3'-cmp => | extracellular | - | - | -
3'-GMP exchange | 3'-GMP + 3'-GMP => | extracellular | - | - | -
3'-UMP exchange | 3'-UMP + 3'-UMP => | extracellular | - | - | -
4-Aminobutanoate exchange | 4-Aminobutanoate + 4-Aminobutanoate => | extracellular | - | - | -
5-Dehydro-D-gluconate exchange | 5-Dehydro-D-gluconate + 5-Dehydro-D-gluconate => | extracellular | - | - | -
5-Methylthio-D-ribose exchange | 5-Methylthio-D-ribose + 5-Methylthio-D-ribose => | extracellular | - | - | -
D-arabinitol transport via ABC system | D-Arabinitol + D-Arabinitol => | extracellular | - | - | -
Acetate exchange | Acetate + Acetate => | extracellular | - | - | -
Acetaldehyde exchange | Acetaldehyde + Acetaldehyde => | extracellular | - | - | -
N-Acetyl-D-glucosamine exchange | N-Acetyl-D-glucosamine + N-Acetyl-D-glucosamine => | extracellular | - | - | -
O-Acetyl-L-serine exchange | O-Acetyl-L-serine + O-Acetyl-L-serine => | extracellular | - | - | -
Adenine exchange | Adenine + Adenine => | extracellular | - | - | -
Adenosine exchange | Adenosine + Adenosine => | extracellular | - | - | -
Agmatine exchange | Agmatine + Agmatine => | extracellular | - | - | -
2-Oxoglutarate exchange | 2-Oxoglutarate + 2-Oxoglutarate => | extracellular | - | - | -
D-Alanyl-D-alanine exchange | D-Alanyl-D-alanine + D-Alanyl-D-alanine => | extracellular | - | - | -
beta-Alanine exchange | beta-Alanine + beta-Alanine => | extracellular | - | - | -
D-Alanine exchange | D-Alanine + D-Alanine => | extracellular | - | - | -
L-Alanine exchange | L-Alanine + L-Alanine => | extracellular | - | - | -
Allantoin exchange | Allantoin + Allantoin => | extracellular | - | - | -
AMP exchange | AMP + AMP => | extracellular | - | - | -
L-Arabinose exchange | L-Arabinose + L-Arabinose => | extracellular | - | - | -
L-Arginine exchange | L-Arginine + L-Arginine => | extracellular | - | - | -
L-Asparagine exchange | L-Asparagine + L-Asparagine => | extracellular | - | - | -
arsenite exchange | arsenite + arsenite => | extracellular | - | - | -
L-Aspartate exchange | L-Aspartate + L-Aspartate => | extracellular | - | - | -
(R)-3-Hydroxybutanoate exchange | (R)-3-Hydroxybutanoate + (R)-3-Hydroxybutanoate => | extracellular | - | - | -
Biotin exchange | Biotin + Biotin => | extracellular | - | - | -
Calcium exchange | Calcium + Calcium <=> | extracellular | - | - | -
Cobinamide exchange | Cobinamide + Cobinamide => | extracellular | - | - | -
Cob(I)alamin exchange | Cob(I)alamin + Cob(I)alamin => | extracellular | - | - | -
Cadmium exchange | Cadmium + Cadmium => | extracellular | - | - | -
calcium-dependent antibiotics 2b exchange | calcium-dependent antibiotics 2b + calcium-dependent antibiotics 2b => | extracellular | - | - | -
cellobiose exchange | Cellobiose + Cellobiose => | extracellular | - | - | -
Choline exchange | Choline + Choline => | extracellular | - | - | -
chitobiose exchange | N,N'-diacetylchitobiose + N,N'-diacetylchitobiose => | extracellular | - | - | -
Citrate exchange | Citrate + Citrate => | extracellular | - | - | -
Chloride exchange | Chloride + Chloride <=> | extracellular | - | - | -
CMP exchange | CMP + CMP => | extracellular | - | - | -
CO2 exchange | CO2 + CO2 <=> | extracellular | - | - | -
Co2+ exchange | Co2+ + Co2+ <=> | extracellular | - | - | -
coelichelin exchange | Coelichelin (unloaded) + Coelichelin (unloaded) => | extracellular | - | - | -
Cytosine exchange | Cytosine + Cytosine => | extracellular | - | - | -
Cu+ exchange | Cu+ + Cu+ => | extracellular | - | - | -
Cu2+ exchange | Cu2+ + Cu2+ <=> | extracellular | - | - | -
L-Cysteine exchange | L-Cysteine + L-Cysteine => | extracellular | - | - | -
Cytidine exchange | Cytidine + Cytidine => | extracellular | - | - | -
Deoxyadenosine exchange | Deoxyadenosine + Deoxyadenosine => | extracellular | - | - | -
dAMP exchange | dAMP + dAMP => | extracellular | - | - | -
dCMP exchange | dCMP + dCMP => | extracellular | - | - | -
Deoxycytidine exchange | Deoxycytidine + Deoxycytidine => | extracellular | - | - | -
desferrioxamine B exchange | Ferrioxamine B (unloaded) + Ferrioxamine B (unloaded) => | extracellular | - | - | -
desferrioxamine E exchange | Ferrioxamine E (unloaded) + Ferrioxamine E (unloaded) => | extracellular | - | - | -
dGMP exchange | dGMP + dGMP => | extracellular | - | - | -
Deoxyguanosine exchange | Deoxyguanosine + Deoxyguanosine => | extracellular | - | - | -
Dihydroxyacetone exchange | Dihydroxyacetone + Dihydroxyacetone => | extracellular | - | - | -
dIMP exchange | dIMP + dIMP => | extracellular | - | - | -
Deoxyinosine exchange | Deoxyinosine + Deoxyinosine => | extracellular | - | - | -
Deoxyribose exchange | Deoxyribose + Deoxyribose => | extracellular | - | - | -
dTMP exchange | dTMP + dTMP => | extracellular | - | - | -
dUMP exchange | dUMP + dUMP => | extracellular | - | - | -
Deoxyuridine exchange | Deoxyuridine + Deoxyuridine => | extracellular | - | - | -
epimelibiose exchange | Epimelibiose + Epimelibiose => | extracellular | - | - | -
Ethanolamine exchange | Ethanolamine + Ethanolamine => | extracellular | - | - | -
Ethanol exchange | Ethanol + Ethanol => | extracellular | - | - | -
Formaldehyde exchange | Formaldehyde + Formaldehyde => | extracellular | - | - | -
Fe2+ exchange | Fe2+ + Fe2+ <=> | extracellular | - | - | -
Fe3+ exchange | Fe3+ + Fe3+ <=> | extracellular | - | - | -
ferricoelichelin exchange | Ferricoelichelin + Ferricoelichelin => | extracellular | - | - | -
ferrioxamine B exchange | Ferrioxamine B + Ferrioxamine B => | extracellular | - | - | -
ferrioxamine E exchange | Ferrioxamine E + Ferrioxamine E => | extracellular | - | - | -
Formate exchange | Formate + Formate => | extracellular | - | - | -
D-Fructose exchange | D-Fructose + D-Fructose => | extracellular | - | - | -
Fumarate exchange | Fumarate + Fumarate => | extracellular | - | - | -
sn-Glycero-3-phosphocholine exchange | sn-Glycero-3-phosphocholine + sn-Glycero-3-phosphocholine => | extracellular | - | - | -
sn-Glycero-3-phosphoethanolamine exchange | sn-Glycero-3-phosphoethanolamine + sn-Glycero-3-phosphoethanolamine => | extracellular | - | - | -
Glycerophosphoglycerol exchange | Glycerophosphoglycerol + Glycerophosphoglycerol => | extracellular | - | - | -
sn-Glycero-3-phospho-1-inositol exchange | sn-Glycero-3-phospho-1-inositol + sn-Glycero-3-phospho-1-inositol => | extracellular | - | - | -
Glycerophosphoserine exchange | Glycerophosphoserine + Glycerophosphoserine => | extracellular | - | - | -
gamma-actinorhodin exchange | gamma-actinorhodin + gamma-actinorhodin => | extracellular | - | - | -
D-Galactose exchange | D-Galactose + D-Galactose => | extracellular | - | - | -
D-Galactonate exchange | D-Galactonate + D-Galactonate => | extracellular | - | - | -
galactosylglycerol exchange | Galactosylglycerol + Galactosylglycerol => | extracellular | - | - | -
D-Glucose exchange | D-Glucose + D-Glucose <=> | extracellular | - | - | -
D-Gluconate exchange | D-Gluconate + D-Gluconate => | extracellular | - | - | -
D-Glucarate exchange | D-Glucarate + D-Glucarate => | extracellular | - | - | -
L-Glutamine exchange | L-Glutamine + L-Glutamine => | extracellular | - | - | -
L-Glutamate exchange | L-Glutamate + L-Glutamate => | extracellular | - | - | -
Glycine exchange | Glycine + Glycine => | extracellular | - | - | -
D-Glyceraldehyde exchange | D-Glyceraldehyde + D-Glyceraldehyde => | extracellular | - | - | -
Glycine betaine exchange | Glycine betaine + Glycine betaine => | extracellular | - | - | -
Glycerol exchange | Glycerol + Glycerol => | extracellular | - | - | -
Glycerol 3-phosphate exchange | Glycerol 3-phosphate + Glycerol 3-phosphate => | extracellular | - | - | -
Glycolate exchange | Glycolate + Glycolate => | extracellular | - | - | -
(R)-Glycerate exchange | (R)-Glycerate + (R)-Glycerate => | extracellular | - | - | -
GMP exchange | GMP + GMP => | extracellular | - | - | -
Guanosine exchange | Guanosine + Guanosine => | extracellular | - | - | -
Guanine exchange | Guanine + Guanine => | extracellular | - | - | -
H+ exchange | H+ + H+ <=> | extracellular | - | - | -
H2O exchange | H2O + H2O <=> | extracellular | - | - | -
Hydrogen peroxide exchange | Hydrogen peroxide + Hydrogen peroxide => | extracellular | - | - | -
Hydrogen sulfide exchange | Hydrogen sulfide + Hydrogen sulfide => | extracellular | - | - | -
L-Histidine exchange | L-Histidine + L-Histidine => | extracellular | - | - | -
L-Homoserine exchange | L-Homoserine + L-Homoserine => | extracellular | - | - | -
L-Idonate exchange | L-Idonate + L-Idonate => | extracellular | - | - | -
L-Isoleucine exchange | L-Isoleucine + L-Isoleucine => | extracellular | - | - | -
IMP exchange | IMP + IMP => | extracellular | - | - | -
Indole exchange | Indole + Indole => | extracellular | - | - | -
myo-Inositol exchange | myo-Inositol + myo-Inositol => | extracellular | - | - | -
Inosine exchange | Inosine + Inosine => | extracellular | - | - | -
K+ exchange | potassium + potassium <=> | extracellular | - | - | -
D-lactate exchange | D-Lactate + D-Lactate => | extracellular | - | - | -
L-Lactate exchange | L-Lactate + L-Lactate => | extracellular | - | - | -
L-alanine-D-glutamate exchange | L-alanine-D-glutamate + L-alanine-D-glutamate => | extracellular | - | - | -
Lactose exchange | Lactose + Lactose => | extracellular | - | - | -
L-Leucine exchange | L-Leucine + L-Leucine => | extracellular | - | - | -
Lipoate exchange | Lipoate + Lipoate => | extracellular | - | - | -
L-Lysine exchange | L-Lysine + L-Lysine => | extracellular | - | - | -
L-Lyxose exchange | L-Lyxose + L-Lyxose => | extracellular | - | - | -
L-Malate exchange | L-Malate + L-Malate => | extracellular | - | - | -
Maltose exchange | Maltose + Maltose => | extracellular | - | - | -
Maltoheptaose exchange | Maltoheptaose + Maltoheptaose => | extracellular | - | - | -
Maltohexaose exchange | Maltohexaose + Maltohexaose => | extracellular | - | - | -
Maltopentaose exchange | Maltopentaose + Maltopentaose => | extracellular | - | - | -
Maltotriose exchange | Maltotriose + Maltotriose => | extracellular | - | - | -
Maltotetraose exchange | Maltotetraose + Maltotetraose => | extracellular | - | - | -
D-Mannose exchange | D-Mannose + D-Mannose => | extracellular | - | - | -
Melibiose exchange | Melibiose + Melibiose => | extracellular | - | - | -
melibiitol exchange | Melibiitol + Melibiitol => | extracellular | - | - | -
methanol exchange | Methanol + Methanol => | extracellular | - | - | -
L-Methionine exchange | L-Methionine + L-Methionine => | extracellular | - | - | -
Mg exchange | magnesium + magnesium <=> | extracellular | - | - | -
Mn2+ exchange | Mn2+ + Mn2+ <=> | extracellular | - | - | -
D-Mannitol exchange | D-Mannitol + D-Mannitol => | extracellular | - | - | -
Molybdate exchange | Molybdate + Molybdate <=> | extracellular | - | - | -
Nitrous oxide exchange | Nitrous oxide + Nitrous oxide => | extracellular | - | - | -
Sodium exchange | Sodium + Sodium <=> | extracellular | - | - | -
Nicotinate exchange | Nicotinate + Nicotinate => | extracellular | - | - | -
Ammonia exchange | Ammonium + Ammonium <=> | extracellular | - | - | -
Ni2+ exchange | nickel + nickel <=> | extracellular | - | - | -
NMN exchange | NMN + NMN => | extracellular | - | - | -
Nitric oxide exchange | Nitric oxide + Nitric oxide => | extracellular | - | - | -
Nitrite exchange | Nitrite + Nitrite => | extracellular | - | - | -
Nitrate exchange | Nitrate + Nitrate => | extracellular | - | - | -
O2 exchange | O2 + O2 <=> | extracellular | - | - | -
Ornithine exchange | Ornithine + Ornithine => | extracellular | - | - | -
Orotate exchange | Orotate + Orotate => | extracellular | - | - | -
Phenylacetaldehyde exchange | Phenylacetaldehyde + Phenylacetaldehyde => | extracellular | - | - | -
L-Phenylalanine exchange | L-Phenylalanine + L-Phenylalanine => | extracellular | - | - | -
Phosphate exchange | Phosphate + Phosphate <=> | extracellular | - | - | -
(R)-Pantothenate exchange | (R)-Pantothenate + (R)-Pantothenate => | extracellular | - | - | -
Propionate exchange | Propionate (n-C3:0) + Propionate (n-C3:0) => | extracellular | - | - | -
L-Proline exchange | L-Proline + L-Proline => | extracellular | - | - | -
Putrescine exchange | Putrescine + Putrescine => | extracellular | - | - | -
Pyridoxamine exchange | Pyridoxamine + Pyridoxamine => | extracellular | - | - | -
Pyridoxal exchange | Pyridoxal + Pyridoxal => | extracellular | - | - | -
Pyridoxine exchange | Pyridoxine + Pyridoxine => | extracellular | - | - | -
Pyruvate exchange | Pyruvate + Pyruvate => | extracellular | - | - | -
raffinose exchange | Raffinose + Raffinose => | extracellular | - | - | -
D-Ribose exchange | D-Ribose + D-Ribose => | extracellular | - | - | -
L-Rhamnose exchange | L-Rhamnose + L-Rhamnose => | extracellular | - | - | -
Salicin exchange | Salicin + Salicin => | extracellular | - | - | -
D-Sorbitol exchange | D-Sorbitol + D-Sorbitol => | extracellular | - | - | -
L-Serine exchange | L-Serine + L-Serine => | extracellular | - | - | -
Shikimate exchange | Shikimate + Shikimate => | extracellular | - | - | -
Sulfate exchange | Sulfate + Sulfate <=> | extracellular | - | - | -
Spermidine exchange | Spermidine + Spermidine => | extracellular | - | - | -
Succinate exchange | Succinate + Succinate => | extracellular | - | - | -
D-tartrate exchange | D-tartrate + D-tartrate => | extracellular | - | - | -
Taurine exchange | Taurine + Taurine => | extracellular | - | - | -
Thiamin exchange | Thiamin + Thiamin => | extracellular | - | - | -
L-Threonine exchange | L-Threonine + L-Threonine => | extracellular | - | - | -
Thymine exchange | Thymine + Thymine => | extracellular | - | - | -
Thymidine exchange | Thymidine + Thymidine => | extracellular | - | - | -
Trehalose exchange | Trehalose + Trehalose => | extracellular | - | - | -
L-Tryptophan exchange | L-Tryptophan + L-Tryptophan => | extracellular | - | - | -
tungstate exchange | tungstate + tungstate <=> | extracellular | - | - | -
L-Tyrosine exchange | L-Tyrosine + L-Tyrosine => | extracellular | - | - | -
UMP exchange | UMP + UMP => | extracellular | - | - | -
Uracil exchange | Uracil + Uracil => | extracellular | - | - | -
Urea exchange | Urea + Urea => | extracellular | - | - | -
Uridine exchange | Uridine + Uridine => | extracellular | - | - | -
L-Valine exchange | L-Valine + L-Valine => | extracellular | - | - | -
Vanillate exchange | Vanillate + Vanillate => | extracellular | - | - | -
Xanthine exchange | Xanthine + Xanthine => | extracellular | - | - | -
Xanthosine 5'-phosphate exchange | Xanthosine 5'-phosphate + Xanthosine 5'-phosphate => | extracellular | - | - | -
Xanthosine exchange | Xanthosine + Xanthosine => | extracellular | - | - | -
D-Xylose exchange | D-Xylose + D-Xylose => | extracellular | - | - | -
Xylitol exchange | Xylitol + Xylitol => | extracellular | - | - | -
Zinc exchange | Zinc + Zinc <=> | extracellular | - | - | -

Subsystem: Exchange